A KEGG organism pathway
Organism: Shewanella woodyi (Prokaryotes > Bacteria > other Gammaproteobacteria > Shewanella) (part 1 of 2)
The steps and any description are KEGG's general ones. This genome's genes are matched to them by orthology.

## Reaction sequence 1
1) beta-D-Glucose 6-phosphate <=> D-Glucono-1,5-lactone 6-phosphate. beta-D-Glucose 6-phosphate + NADP+ <=> D-Glucono-1,5-lactone 6-phosphate + NADPH + H+ (R02736, EC 1.1.1.363, 1.1.1.49). Catalysed by glucose-6-phosphate 1-dehydrogenase: Swoo_2539. Alternatively: beta-D-Glucose 6-phosphate + NAD+ <=> D-Glucono-1,5-lactone 6-phosphate + NADH + H+ (R10907, EC 1.1.1.363). Catalysed by glucose-6-phosphate 1-dehydrogenase: Swoo_2539.
2) D-Glucono-1,5-lactone 6-phosphate <=> 6-Phospho-D-gluconate. D-Glucono-1,5-lactone 6-phosphate + H2O <=> 6-Phospho-D-gluconate (R02035, EC 3.1.1.31). Catalysed by 6-phosphogluconolactonase: Swoo_2538.
3) 6-Phospho-D-gluconate <=> D-Ribulose 5-phosphate. 6-Phospho-D-gluconate + NADP+ <=> D-Ribulose 5-phosphate + CO2 + NADPH + H+ (R01528, EC 1.1.1.44). Catalysed by 6-phosphogluconate dehydrogenase: Swoo_3220. Alternatively: 6-Phospho-D-gluconate + NAD+ <=> D-Ribulose 5-phosphate + CO2 + NADH + H+ (R10221, EC 1.1.1.343). Catalysed by 6-phosphogluconate dehydrogenase: Swoo_3220.
4) D-Ribulose 5-phosphate <=> D-Xylulose 5-phosphate (R01529, EC 5.1.3.1). Catalysed by ribulose-phosphate 3-epimerase: Swoo_0346.
5) From the product of step 3: D-Ribulose 5-phosphate <=> D-Ribose 5-phosphate. D-Ribose 5-phosphate <=> D-Ribulose 5-phosphate (R01056, EC 5.3.1.6). Catalysed by ribose 5-phosphate isomerase A: Swoo_0955.
6) D-Ribose 5-phosphate + D-Xylulose 5-phosphate <=> Sedoheptulose 7-phosphate + D-Glyceraldehyde 3-phosphate. Sedoheptulose 7-phosphate + D-Glyceraldehyde 3-phosphate <=> D-Ribose 5-phosphate + D-Xylulose 5-phosphate (R01641, EC 2.2.1.1). Catalysed by transketolase: Swoo_0876.
7) Sedoheptulose 7-phosphate + D-Glyceraldehyde 3-phosphate <=> D-Erythrose 4-phosphate + D-Fructose 6-phosphate (R08575, EC 2.2.1.2). Catalysed by transaldolase: Swoo_1280.
8) D-Erythrose 4-phosphate + D-Xylulose 5-phosphate <=> D-Fructose 6-phosphate + D-Glyceraldehyde 3-phosphate. D-Fructose 6-phosphate + D-Glyceraldehyde 3-phosphate <=> D-Erythrose 4-phosphate + D-Xylulose 5-phosphate (R01067, EC 2.2.1.1). Catalysed by transketolase: Swoo_0876.
9) D-Fructose 6-phosphate <=> alpha-D-Glucose 6-phosphate. alpha-D-Glucose 6-phosphate <=> D-Fructose 6-phosphate (R13199, EC 5.3.1.9). Catalysed by glucose-6-phosphate isomerase: Swoo_1279.
10) alpha-D-Glucose 6-phosphate <=> beta-D-Glucose 6-phosphate (R02739, EC 5.1.3.15, 5.3.1.9). Catalysed by glucose-6-phosphate 1-epimerase: Swoo_1915; glucose-6-phosphate isomerase: Swoo_1279.

## Reaction sequence 2
1) Oxaloacetate + Propanoyl-CoA <=> 2-Methylcitrate. 2-Methylcitrate + CoA <=> Propanoyl-CoA + Oxaloacetate + H2O (R00931, EC 2.3.3.5). Catalysed by 2-methylcitrate synthase: Swoo_2498.
2) 2-Methylcitrate <=> 2-Methyl-trans-aconitate. 2-Methylcitrate <=> 2-Methyl-trans-aconitate + H2O (R11263, EC 4.2.1.117). Catalysed by 2-methylcitrate dehydratase (2-methyl-trans-aconitate forming): Swoo_2497.
3) 2-Methyl-trans-aconitate <=> (Z)-But-2-ene-1,2,3-tricarboxylate (R11264, EC 5.3.3.-). Catalysed by 2-methylaconitate isomerase: Swoo_2496.
4) (Z)-But-2-ene-1,2,3-tricarboxylate <=> (2S,3R)-3-Hydroxybutane-1,2,3-tricarboxylate. (2S,3R)-3-Hydroxybutane-1,2,3-tricarboxylate <=> (Z)-But-2-ene-1,2,3-tricarboxylate + H2O (R04425, EC 4.2.1.99). Catalysed by aconitate hydratase 2 / 2-methylisocitrate dehydratase: Swoo_0285.
5) (2S,3R)-3-Hydroxybutane-1,2,3-tricarboxylate <=> Succinate. (2S,3R)-3-Hydroxybutane-1,2,3-tricarboxylate <=> Pyruvate + Succinate (R00409, EC 4.1.3.30). Catalysed by isocitrate/methylisocitrate lyase: Swoo_2234; methylisocitrate lyase: Swoo_2499.
6) Succinate <=> Fumarate. Quinone + Succinate <=> Hydroquinone + Fumarate (R02164, EC 1.3.5.1). Catalysed by succinate dehydrogenase flavoprotein subunit: Swoo_0509; succinate dehydrogenase flavoprotein subunit: Swoo_1835; succinate dehydrogenase iron-sulfur subunit: Swoo_1836; succinate dehydrogenase cytochrome b subunit: Swoo_1833; succinate dehydrogenase membrane anchor subunit: Swoo_1834; succinate dehydrogenase iron-sulfur subunit: Swoo_0510; succinate dehydrogenase subunit C: Swoo_0507, Swoo_0508.
7) Fumarate <=> (S)-Malate. (S)-Malate <=> Fumarate + H2O (R01082, EC 4.2.1.2). Catalysed by fumarate hydratase, class I: Swoo_2227; fumarate hydratase, class II: Swoo_4264.
8) (S)-Malate <=> Oxaloacetate. (S)-Malate + NAD+ <=> Oxaloacetate + NADH + H+ (R00342, EC 1.1.1.37). Catalysed by malate dehydrogenase: Swoo_1002.

## Reaction sequence 3
1) beta-D-Glucose 6-phosphate <=> D-Glucono-1,5-lactone 6-phosphate. Reaction R02736 (Swoo_2539), as in step 1 of reaction sequence 1.
2) D-Glucono-1,5-lactone 6-phosphate <=> 6-Phospho-D-gluconate. Reaction R02035 (Swoo_2538), as in step 2 of reaction sequence 1.
3) 6-Phospho-D-gluconate <=> 2-Dehydro-3-deoxy-6-phospho-D-gluconate. 6-Phospho-D-gluconate <=> 2-Dehydro-3-deoxy-6-phospho-D-gluconate + H2O (R02036, EC 4.2.1.12). Catalysed by phosphogluconate dehydratase: Swoo_2537.
4) 2-Dehydro-3-deoxy-6-phospho-D-gluconate <=> D-Glyceraldehyde 3-phosphate + Pyruvate (R05605, EC 4.1.2.14). Catalysed by 2-dehydro-3-deoxyphosphogluconate aldolase / (4S)-4-hydroxy-2-oxoglutarate aldolase: Swoo_2536.

## Reaction sequence 4
1) Sulfate <=> Adenylyl sulfate. ATP + Sulfate <=> Diphosphate + Adenylyl sulfate (R00529, EC 2.7.7.4). Catalysed by sulfate adenylyltransferase subunit 1: Swoo_1687; sulfate adenylyltransferase subunit 2: Swoo_1686.
2) Adenylyl sulfate <=> 3'-Phosphoadenylyl sulfate. ATP + Adenylyl sulfate <=> ADP + 3'-Phosphoadenylyl sulfate (R00509, EC 2.7.1.25). Catalysed by adenylylsulfate kinase: Swoo_1689.
3) 3'-Phosphoadenylyl sulfate <=> Sulfite. Thioredoxin + 3'-Phosphoadenylyl sulfate <=> Thioredoxin disulfide + Sulfite + Adenosine 3',5'-bisphosphate (R02021, EC 1.8.4.8). Catalysed by phosphoadenosine phosphosulfate reductase: Swoo_0778.
4) Sulfite <=> Hydrogen sulfide. Hydrogen sulfide + 3 NADP+ + 3 H2O <=> Sulfite + 3 NADPH + 3 H+ (R00858, EC 1.8.1.2). Catalysed by sulfite reductase (NADPH) flavoprotein alpha-component: Swoo_0776; sulfite reductase (NADPH) hemoprotein beta-component: Swoo_0777.

## Reaction sequence 5
1) Nitrate => Nitrite. Nitrite + Acceptor + H2O <=> Nitrate + Reduced acceptor (R00798, EC 1.7.99.-). Catalysed by nitrate reductase / nitrite oxidoreductase, alpha subunit: Swoo_2634; nitrate reductase / nitrite oxidoreductase, beta subunit: Swoo_2633; nitrate reductase gamma subunit: Swoo_2631; nitrate reductase (cytochrome): Swoo_2680, Swoo_4110; nitrate reductase (cytochrome), electron transfer subunit: Swoo_2679, Swoo_4111. Alternatively: Nitrate + Hydroquinone <=> Nitrite + Quinone + H2O (R09497, EC 1.7.5.1). Catalysed by nitrate reductase / nitrite oxidoreductase, alpha subunit: Swoo_2634; nitrate reductase / nitrite oxidoreductase, beta subunit: Swoo_2633; nitrate reductase gamma subunit: Swoo_2631. Alternatively: 2 Ferrocytochrome + Nitrate <=> 2 Ferricytochrome + Nitrite + H2O (R03071, EC 1.9.6.1). Catalysed by nitrate reductase (cytochrome): Swoo_2680, Swoo_4110.
2) Nitrite <=> Ammonia. Ammonia + 3 NAD+ + 2 H2O <=> Nitrite + 3 NADH + 3 H+ (R00787, EC 1.7.1.15). Catalysed by nitrite reductase (NADH) large subunit: Swoo_1875; nitrite reductase (NADH) small subunit: Swoo_1876. Alternatively: Ammonia + 2 H2O + 6 Ferricytochrome c <=> Nitrite + 6 Ferrocytochrome c + 6 H+ (R05712, EC 1.7.2.2). Catalysed by nitrite reductase (cytochrome c-552): Swoo_0972.

## Reaction sequence 6
1) Acetyl-CoA <=> Acetyl phosphate. Acetyl-CoA + Orthophosphate <=> CoA + Acetyl phosphate (R00230, EC 2.3.1.8). Catalysed by phosphate acetyltransferase: Swoo_2887.
2) Acetyl phosphate <=> Acetate. ATP + Acetate <=> ADP + Acetyl phosphate (R00315, EC 2.7.2.1). Catalysed by acetate kinase: Swoo_2886.

## Reaction sequence 7 (genes listed for only part of it)
1) CO2 + D-Ribulose 1,5-bisphosphate <=> 3-Phospho-D-glycerate. Reaction R00024. No gene is listed for this step.
2) 3-Phospho-D-glycerate <=> 3-Phospho-D-glyceroyl phosphate. ATP + 3-Phospho-D-glycerate <=> ADP + 3-Phospho-D-glyceroyl phosphate (R01512, EC 2.7.2.3). Catalysed by phosphoglycerate kinase: Swoo_0878.
3) 3-Phospho-D-glyceroyl phosphate <=> D-Glyceraldehyde 3-phosphate. D-Glyceraldehyde 3-phosphate + Orthophosphate + NAD+ <=> 3-Phospho-D-glyceroyl phosphate + NADH + H+ (R01061, EC 1.2.1.12). Catalysed by glyceraldehyde 3-phosphate dehydrogenase (phosphorylating): Swoo_2393, Swoo_2395.
4) D-Glyceraldehyde 3-phosphate <=> Glycerone phosphate (R01015, EC 5.3.1.1). Catalysed by triosephosphate isomerase (TIM): Swoo_3565.
5) D-Glyceraldehyde 3-phosphate + Glycerone phosphate <=> D-Fructose 1,6-bisphosphate. D-Fructose 1,6-bisphosphate <=> Glycerone phosphate + D-Glyceraldehyde 3-phosphate (R01068, EC 4.1.2.13). Catalysed by fructose-bisphosphate aldolase, class II: Swoo_0879.
6) D-Fructose 1,6-bisphosphate <=> D-Fructose 6-phosphate. D-Fructose 1,6-bisphosphate + H2O <=> D-Fructose 6-phosphate + Orthophosphate (R00762, EC 3.1.3.11). Catalysed by fructose-1,6-bisphosphatase I: Swoo_3770.
7) D-Fructose 6-phosphate + D-Glyceraldehyde 3-phosphate <=> D-Erythrose 4-phosphate + D-Xylulose 5-phosphate. Reaction R01067 (Swoo_0876), as in step 8 of reaction sequence 1.
8) D-Erythrose 4-phosphate + Glycerone phosphate <=> Sedoheptulose 1,7-bisphosphate. Sedoheptulose 1,7-bisphosphate <=> Glycerone phosphate + D-Erythrose 4-phosphate (R01829, EC 4.1.2.13). Catalysed by fructose-bisphosphate aldolase, class II: Swoo_0879.
9) From the product of step 7: D-Erythrose 4-phosphate + D-Fructose 6-phosphate <=> Sedoheptulose 7-phosphate + D-Glyceraldehyde 3-phosphate. Reaction R08575 (Swoo_1280), as in step 7 of reaction sequence 1.
10) From the product of step 8: Sedoheptulose 1,7-bisphosphate <=> Sedoheptulose 7-phosphate. Reaction R01845. No gene is listed for this step.
11) Sedoheptulose 7-phosphate + D-Glyceraldehyde 3-phosphate <=> D-Ribose 5-phosphate + D-Xylulose 5-phosphate. Reaction R01641 (Swoo_0876), as in step 6 of reaction sequence 1.
12) D-Ribose 5-phosphate <=> D-Ribulose 5-phosphate. Reaction R01056 (Swoo_0955), as in step 5 of reaction sequence 1.
13) From the product of step 11: D-Xylulose 5-phosphate <=> D-Ribulose 5-phosphate. Reaction R01529 (Swoo_0346), as in step 4 of reaction sequence 1.
14) D-Ribulose 5-phosphate <=> D-Ribulose 1,5-bisphosphate. ATP + D-Ribulose 5-phosphate <=> ADP + D-Ribulose 1,5-bisphosphate (R01523, EC 2.7.1.19). Catalysed by phosphoribulokinase: Swoo_0668.

## Reaction sequence 8 (genes listed for only part of it)
1) Acetyl-CoA <=> Pyruvate. 2 Reduced ferredoxin + Acetyl-CoA + CO2 + 2 H+ <=> 2 Oxidized ferredoxin + Pyruvate + CoA (R01196, EC 1.2.7.11). Catalysed by 2-oxoglutarate/2-oxoacid ferredoxin oxidoreductase subunit alpha: Swoo_1137; 2-oxoglutarate/2-oxoacid ferredoxin oxidoreductase subunit beta: Swoo_1138.
2) Pyruvate <=> Phosphoenolpyruvate. ATP + Pyruvate + H2O <=> AMP + Phosphoenolpyruvate + Orthophosphate (R00199, EC 2.7.9.2). Catalysed by pyruvate, water dikinase: Swoo_2715.
3) Phosphoenolpyruvate <=> Oxaloacetate. Orthophosphate + Oxaloacetate <=> H2O + Phosphoenolpyruvate + CO2 (R00345, EC 4.1.1.31). Catalysed by phosphoenolpyruvate carboxylase: Swoo_0327.
4) Oxaloacetate <=> (S)-Malate. Reaction R00342 (Swoo_1002), as in step 8 of reaction sequence 2.
5) (S)-Malate <=> Fumarate. Reaction R01082 (Swoo_2227, Swoo_4264), as in step 7 of reaction sequence 2.
6) Fumarate <=> Succinate. Reaction R02164 (Swoo_0509, Swoo_1835, Swoo_1836, Swoo_1833, Swoo_1834, Swoo_0510, Swoo_0507, Swoo_0508), as in step 6 of reaction sequence 2.
7) Succinate <=> Succinyl-CoA. ATP + Succinate + CoA <=> ADP + Orthophosphate + Succinyl-CoA (R00405, EC 6.2.1.5). Catalysed by succinyl-CoA synthetase alpha subunit: Swoo_1840; succinyl-CoA synthetase beta subunit: Swoo_1839.
8) Succinyl-CoA <=> 2-Oxoglutarate. 2 Reduced ferredoxin + Succinyl-CoA + CO2 + 2 H+ <=> 2 Oxidized ferredoxin + 2-Oxoglutarate + CoA (R01197, EC 1.2.7.11, 1.2.7.3). Catalysed by 2-oxoglutarate/2-oxoacid ferredoxin oxidoreductase subunit alpha: Swoo_1137; 2-oxoglutarate/2-oxoacid ferredoxin oxidoreductase subunit beta: Swoo_1138.
9) 2-Oxoglutarate <=> Isocitrate. Isocitrate + NADP+ <=> 2-Oxoglutarate + CO2 + NADPH + H+ (R00267, EC 1.1.1.42). Catalysed by isocitrate dehydrogenase: Swoo_2702.
10) Isocitrate <=> cis-Aconitate. Isocitrate <=> cis-Aconitate + H2O (R01900, EC 4.2.1.3). Catalysed by aconitate hydratase 2 / 2-methylisocitrate dehydratase: Swoo_0285.
11) cis-Aconitate <=> Citrate. Citrate <=> cis-Aconitate + H2O (R01325, EC 4.2.1.3). Catalysed by aconitate hydratase 2 / 2-methylisocitrate dehydratase: Swoo_0285.
12) Citrate <=> (3S)-Citryl-CoA. Reaction R01322. No gene is listed for this step.
13) (3S)-Citryl-CoA <=> Oxaloacetate + Acetyl-CoA. Reaction R00354. No gene is listed for this step.

## Reaction sequence 9 (genes listed for only part of it)
1) Catechol <=> 2-Hydroxymuconate semialdehyde. Reaction R00816. No gene is listed for this step.
2) 2-Hydroxymuconate semialdehyde <=> 2-Hydroxymuconate. 2-Hydroxymuconate semialdehyde + NAD+ + H2O <=> 2-Hydroxymuconate + NADH + H+ (R02762, EC 1.2.1.85). Catalysed by aminomuconate-semialdehyde/2-hydroxymuconate-6-semialdehyde dehydrogenase: Swoo_1410.
3) 2-Hydroxymuconate <=> gamma-Oxalocrotonate. Reaction R03966. No gene is listed for this step.
4) gamma-Oxalocrotonate <=> 2-Hydroxy-2,4-pentadienoate. gamma-Oxalocrotonate <=> 2-Hydroxy-2,4-pentadienoate + CO2 (R02602, EC 4.1.1.77). Catalysed by 2-oxo-3-hexenedioate decarboxylase: Swoo_1406.
5) 2-Hydroxy-2,4-pentadienoate <=> 4-Hydroxy-2-oxopentanoate. 2-Hydroxy-2,4-pentadienoate + H2O <=> 4-Hydroxy-2-oxopentanoate (R02601, EC 4.2.1.80). Catalysed by 2-oxopent-4-enoate/cis-2-oxohex-4-enoate hydratase: Swoo_1392.
6) 4-Hydroxy-2-oxopentanoate <=> Pyruvate + Acetaldehyde. Acetaldehyde + Pyruvate <=> 4-Hydroxy-2-oxopentanoate (R00750, EC 4.1.3.39). Catalysed by 4-hydroxy-2-oxovalerate/4-hydroxy-2-oxohexanoate aldolase: Swoo_1390.
7) Acetaldehyde <=> Acetyl-CoA. Acetaldehyde + CoA + NAD+ <=> Acetyl-CoA + NADH + H+ (R00228, EC 1.2.1.10). Catalysed by acetaldehyde dehydrogenase / alcohol dehydrogenase: Swoo_2241; acetaldehyde/propanal dehydrogenase: Swoo_1391.
8) New starting compound: 4-Methylcatechol <=> 2-Hydroxy-5-methyl-cis,cis-muconic semialdehyde. Reaction R05295. No gene is listed for this step.
9) 2-Hydroxy-5-methyl-cis,cis-muconic semialdehyde <=> 2-Hydroxy-5-methyl-cis,cis-muconate. 2-Hydroxy-5-methyl-cis,cis-muconic semialdehyde + NAD+ + H2O <=> 2-Hydroxy-5-methyl-cis,cis-muconate + NADH + H+ (R05353, EC 1.2.1.85). Catalysed by aminomuconate-semialdehyde/2-hydroxymuconate-6-semialdehyde dehydrogenase: Swoo_1410.
10) 2-Hydroxy-5-methyl-cis,cis-muconate <=> 2-Oxo-5-methyl-cis-muconate. Reaction R05389. No gene is listed for this step.
11) 2-Oxo-5-methyl-cis-muconate <=> 2-Hydroxy-cis-hex-2,4-dienoate. 2-Oxo-5-methyl-cis-muconate <=> 2-Hydroxy-cis-hex-2,4-dienoate + CO2 (R05374, EC 4.1.1.77). Catalysed by 2-oxo-3-hexenedioate decarboxylase: Swoo_1406.
12) 2-Hydroxy-cis-hex-2,4-dienoate <=> 4-Hydroxy-2-oxohexanoic acid. 2-Hydroxy-cis-hex-2,4-dienoate + H2O <=> 4-Hydroxy-2-oxohexanoic acid (R05864, EC 4.2.1.132). Catalysed by 2-oxopent-4-enoate/cis-2-oxohex-4-enoate hydratase: Swoo_1392.
13) 4-Hydroxy-2-oxohexanoic acid <=> Pyruvate + Propanal. Propanal + Pyruvate <=> 4-Hydroxy-2-oxohexanoic acid (R05298, EC 4.1.3.43). Catalysed by 4-hydroxy-2-oxovalerate/4-hydroxy-2-oxohexanoate aldolase: Swoo_1390.
14) Propanal <=> Propanoyl-CoA. Propanal + NAD+ + CoA <=> Propanoyl-CoA + NADH + H+ (R09097, EC 1.2.1.87). Catalysed by acetaldehyde/propanal dehydrogenase: Swoo_1391.

## Reaction sequence 10
1) Phenylacetic acid <=> Phenylacetyl-CoA. ATP + Phenylacetic acid + CoA <=> AMP + Diphosphate + Phenylacetyl-CoA (R02539, EC 6.2.1.30). Catalysed by phenylacetate-CoA ligase: Swoo_0227.
2) Phenylacetyl-CoA <=> 2-(1,2-Epoxy-1,2-dihydrophenyl)acetyl-CoA. Phenylacetyl-CoA + Oxygen + NADPH + H+ <=> 2-(1,2-Epoxy-1,2-dihydrophenyl)acetyl-CoA + H2O + NADP+ (R09838, EC 1.14.13.149). Catalysed by ring-1,2-phenylacetyl-CoA epoxidase subunit PaaA: Swoo_0221; ring-1,2-phenylacetyl-CoA epoxidase subunit PaaB: Swoo_0220; ring-1,2-phenylacetyl-CoA epoxidase subunit PaaC: Swoo_0219; ring-1,2-phenylacetyl-CoA epoxidase subunit PaaD: Swoo_0218; ring-1,2-phenylacetyl-CoA epoxidase subunit PaaE: Swoo_0217.
3) 2-(1,2-Epoxy-1,2-dihydrophenyl)acetyl-CoA <=> 2-Oxepin-2(3H)-ylideneacetyl-CoA (R09837, EC 5.3.3.18). Catalysed by 2-(1,2-epoxy-1,2-dihydrophenyl)acetyl-CoA isomerase: Swoo_0224.
4) 2-Oxepin-2(3H)-ylideneacetyl-CoA <=> 3-Oxo-5,6-dehydrosuberyl-CoA semialdehyde. 2-Oxepin-2(3H)-ylideneacetyl-CoA + H2O <=> 3-Oxo-5,6-dehydrosuberyl-CoA semialdehyde (R09836, EC 3.3.2.12). Catalysed by oxepin-CoA hydrolase / 3-oxo-5,6-dehydrosuberyl-CoA semialdehyde dehydrogenase: Swoo_0226.
5) 3-Oxo-5,6-dehydrosuberyl-CoA semialdehyde <=> 3-Oxo-5,6-dehydrosuberyl-CoA. 3-Oxo-5,6-dehydrosuberyl-CoA semialdehyde + NADP+ + H2O <=> 3-Oxo-5,6-dehydrosuberyl-CoA + NADPH + H+ (R09820, EC 1.2.1.91). Catalysed by oxepin-CoA hydrolase / 3-oxo-5,6-dehydrosuberyl-CoA semialdehyde dehydrogenase: Swoo_0226.
6) 3-Oxo-5,6-dehydrosuberyl-CoA <=> 5-Carboxy-2-pentenoyl-CoA. 3-Oxo-5,6-dehydrosuberyl-CoA + CoA <=> 5-Carboxy-2-pentenoyl-CoA + Acetyl-CoA (R09839, EC 2.3.1.223). Catalysed by 2-(1,2-epoxy-1,2-dihydrophenyl)acetyl-CoA isomerase: Swoo_0224.
7) 5-Carboxy-2-pentenoyl-CoA <=> (3S)-3-Hydroxyadipyl-CoA. 5-Carboxy-2-pentenoyl-CoA + H2O <=> (3S)-3-Hydroxyadipyl-CoA (R06942, EC 4.2.1.17). Catalysed by 3-hydroxyacyl-CoA dehydrogenase / enoyl-CoA hydratase / 3-hydroxybutyryl-CoA epimerase: Swoo_3026; 3-hydroxyacyl-CoA dehydrogenase / enoyl-CoA hydratase / 3-hydroxybutyryl-CoA epimerase / enoyl-CoA isomerase: Swoo_0021.
8) (3S)-3-Hydroxyadipyl-CoA <=> 3-Oxoadipyl-CoA. (3S)-3-Hydroxyadipyl-CoA + NAD+ <=> 3-Oxoadipyl-CoA + NADH + H+ (R06941, EC 1.1.1.35). Catalysed by 3-hydroxyacyl-CoA dehydrogenase / enoyl-CoA hydratase / 3-hydroxybutyryl-CoA epimerase: Swoo_3026; 3-hydroxyacyl-CoA dehydrogenase / enoyl-CoA hydratase / 3-hydroxybutyryl-CoA epimerase / enoyl-CoA isomerase: Swoo_0021.
9) 3-Oxoadipyl-CoA <=> Succinyl-CoA. Succinyl-CoA + Acetyl-CoA <=> CoA + 3-Oxoadipyl-CoA (R00829, EC 2.3.1.16, 2.3.1.174). Catalysed by acetyl-CoA acyltransferase: Swoo_0020, Swoo_3027; 3-oxoadipyl-CoA thiolase: Swoo_0222.

## Reaction sequence 11 (genes listed for only part of it)
1) Glycine <=> L-Serine. 5,10-Methylenetetrahydrofolate + Glycine + H2O <=> Tetrahydrofolate + L-Serine (R00945, EC 2.1.2.1). Catalysed by glycine hydroxymethyltransferase: Swoo_1380.
2) L-Serine <=> Hydroxypyruvate. L-Serine + Glyoxylate <=> Hydroxypyruvate + Glycine (R00588, EC 2.6.1.45). Catalysed by alanine-glyoxylate transaminase / serine-glyoxylate transaminase / serine-pyruvate transaminase: Swoo_0447.
3) Hydroxypyruvate <=> D-Glycerate. D-Glycerate + NAD+ <=> Hydroxypyruvate + NADH + H+ (R01388, EC 1.1.1.29). Catalysed by glycerate dehydrogenase: Swoo_1022.
4) D-Glycerate <=> 2-Phospho-D-glycerate. D-Glycerate + ATP <=> 2-Phospho-D-glycerate + ADP (R08572, EC 2.7.1.165). Catalysed by glycerate 2-kinase: Swoo_3134.
5) 2-Phospho-D-glycerate <=> Phosphoenolpyruvate. 2-Phospho-D-glycerate <=> Phosphoenolpyruvate + H2O (R00658, EC 4.2.1.11). Catalysed by enolase 1/2/3: Swoo_3350.
6) Phosphoenolpyruvate <=> Oxaloacetate. Reaction R00345 (Swoo_0327), as in step 3 of reaction sequence 8.
7) Oxaloacetate <=> (S)-Malate. Reaction R00342 (Swoo_1002), as in step 8 of reaction sequence 2.
8) (S)-Malate <=> L-Malyl-CoA. Reaction R01256. No gene is listed for this step.
9) L-Malyl-CoA <=> Glyoxylate. Reaction R00473. No gene is listed for this step.
10) Glyoxylate <=> Glycine. Reaction R00588 (Swoo_0447), as in step 2 of reaction sequence 11.

## Reaction sequence 12 (genes listed for only part of it)
1) Nitrate <=> Nitrite. Reaction R00798 (Swoo_2634, Swoo_2633, Swoo_2631, Swoo_2680, Swoo_4110, Swoo_2679, Swoo_4111), as in step 1 of reaction sequence 5.
  Alternative to step 1: Nitrate => Nitrite. Reaction R03071 (Swoo_2680, Swoo_4110), as in step 1 of reaction sequence 5.
2) Nitrite <=> Nitric oxide. Nitric oxide + H2O + Ferricytochrome c <=> Nitrite + Ferrocytochrome c + H+ (R00783, EC 1.7.2.1). Catalysed by nitrite reductase (NO-forming): Swoo_1417. Alternatively: Nitric oxide + H2O + Oxidized azurin <=> Nitrite + Reduced azurin + H+ (R00785, EC 1.7.2.1). Catalysed by nitrite reductase (NO-forming): Swoo_1417.
3) Nitric oxide <=> Nitrous oxide. 2 Nitric oxide + 2 Ferrocytochrome c + 2 H+ <=> Nitrous oxide + 2 Ferricytochrome c + H2O (R00294, EC 1.7.2.5). Catalysed by nitric oxide reductase subunit B: Swoo_0761.
4) Nitrous oxide <=> Nitrogen. Reaction R02804. No gene is listed for this step.

## Further reactions
  Acetyl-CoA <=> Malonyl-CoA. ATP + Acetyl-CoA + HCO3- <=> ADP + Orthophosphate + Malonyl-CoA (R00742, EC 6.4.1.2). Catalysed by acetyl-CoA carboxylase, biotin carboxylase subunit: Swoo_0544; acetyl-CoA carboxylase biotin carboxyl carrier protein: Swoo_0545.
  3-Hydroxypropionyl-CoA <=> Propenoyl-CoA. 3-Hydroxypropionyl-CoA <=> Propenoyl-CoA + H2O (R03045, EC 4.2.1.17). Catalysed by 3-hydroxyacyl-CoA dehydrogenase / enoyl-CoA hydratase / 3-hydroxybutyryl-CoA epimerase: Swoo_3026; 3-hydroxyacyl-CoA dehydrogenase / enoyl-CoA hydratase / 3-hydroxybutyryl-CoA epimerase / enoyl-CoA isomerase: Swoo_0021.
  Propenoyl-CoA <=> Propanoyl-CoA. Propanoyl-CoA + NADP+ <=> Propenoyl-CoA + NADPH + H+ (R00919, EC 1.3.1.-). Catalysed by acrylyl-CoA reductase (NADPH): Swoo_0272.
  Crotonoyl-CoA <=> (S)-3-Hydroxybutanoyl-CoA. (S)-3-Hydroxybutanoyl-CoA <=> Crotonoyl-CoA + H2O (R03026, EC 4.2.1.17). Catalysed by 3-hydroxyacyl-CoA dehydrogenase / enoyl-CoA hydratase / 3-hydroxybutyryl-CoA epimerase: Swoo_3026; 3-hydroxyacyl-CoA dehydrogenase / enoyl-CoA hydratase / 3-hydroxybutyryl-CoA epimerase / enoyl-CoA isomerase: Swoo_0021.
  (S)-3-Hydroxybutanoyl-CoA <=> Acetoacetyl-CoA. (S)-3-Hydroxybutanoyl-CoA + NAD+ <=> Acetoacetyl-CoA + NADH + H+ (R01975, EC 1.1.1.35). Catalysed by 3-hydroxyacyl-CoA dehydrogenase / enoyl-CoA hydratase / 3-hydroxybutyryl-CoA epimerase: Swoo_3026; 3-hydroxyacyl-CoA dehydrogenase / enoyl-CoA hydratase / 3-hydroxybutyryl-CoA epimerase / enoyl-CoA isomerase: Swoo_0021; 3-hydroxyacyl-CoA dehydrogenase: Swoo_0214.
  Acetoacetyl-CoA <=> Acetyl-CoA. 2 Acetyl-CoA <=> CoA + Acetoacetyl-CoA (R00238, EC 2.3.1.16, 2.3.1.9). Catalysed by acetyl-CoA C-acetyltransferase: Swoo_3202; acetyl-CoA acyltransferase: Swoo_0020, Swoo_3027.
  Oxaloacetate + Acetyl-CoA <=> Citrate. Citrate + CoA <=> Acetyl-CoA + H2O + Oxaloacetate (R00351, EC 2.3.3.1, 2.3.3.5). Catalysed by citrate synthase: Swoo_1832; 2-methylcitrate synthase: Swoo_2498.
  Isocitrate <=> Oxalosuccinate. Isocitrate + NADP+ <=> Oxalosuccinate + NADPH + H+ (R01899, EC 1.1.1.42). Catalysed by isocitrate dehydrogenase: Swoo_2702.
  Oxalosuccinate <=> 2-Oxoglutarate. Oxalosuccinate <=> 2-Oxoglutarate + CO2 (R00268, EC 1.1.1.42). Catalysed by isocitrate dehydrogenase: Swoo_2702.
  2-Oxoglutarate <=> L-Glutamate. L-Glutamate + NADP+ + H2O <=> 2-Oxoglutarate + Ammonia + NADPH + H+ (R00248, EC 1.4.1.13). Catalysed by glutamate synthase (NADPH) large chain: Swoo_1221; glutamate synthase (NADPH) small chain: Swoo_1220.
  5-Aminopentanoate <=> 5-Oxopentanoate. 5-Aminopentanoate + 2-Oxoglutarate <=> 5-Oxopentanoate + L-Glutamate (R02274, EC 2.6.1.48). Catalysed by 4-aminobutyrate aminotransferase / (S)-3-amino-2-methylpropionate transaminase / 5-aminovalerate transaminase: Swoo_3862.
  5-Oxopentanoate <=> Glutarate. 5-Oxopentanoate + NAD+ + H2O <=> Glutarate + NADH + H+ (R02401, EC 1.2.1.20). Catalysed by succinate-semialdehyde dehydrogenase / glutarate-semialdehyde dehydrogenase: Swoo_3863.
  Glutaryl-CoA <=> Crotonoyl-CoA. Glutaryl-CoA + Electron-transferring flavoprotein <=> Crotonoyl-CoA + Reduced electron-transferring flavoprotein + CO2 (R02488, EC 1.3.8.6). Catalysed by glutaryl-CoA dehydrogenase: Swoo_1033.
  L-Lysine <=> D-Lysine (R00460, EC 5.1.1.10). Catalysed by amino-acid racemase: Swoo_1908.
  Acetate <=> Acetyl-CoA. ATP + Acetate + CoA <=> AMP + Diphosphate + Acetyl-CoA (R00235, EC 6.2.1.1). Catalysed by acetyl-CoA synthetase: Swoo_2725.
  Formate + Tetrahydrofolate <=> 10-Formyltetrahydrofolate. Tetrahydrofolate + Formate + ATP <=> ADP + Orthophosphate + 10-Formyltetrahydrofolate (R00943, EC 6.3.4.3). Catalysed by formate--tetrahydrofolate ligase: Swoo_4339.
  10-Formyltetrahydrofolate <=> 5,10-Methenyltetrahydrofolate. 5,10-Methenyltetrahydrofolate + H2O <=> 10-Formyltetrahydrofolate + H+ (R01655, EC 3.5.4.9). Catalysed by methylenetetrahydrofolate dehydrogenase (NADP+) / methenyltetrahydrofolate cyclohydrolase: Swoo_3115.
  5,10-Methenyltetrahydrofolate <=> 5,10-Methylenetetrahydrofolate. 5,10-Methylenetetrahydrofolate + NADP+ <=> 5,10-Methenyltetrahydrofolate + NADPH (R01220, EC 1.5.1.5). Catalysed by methylenetetrahydrofolate dehydrogenase (NADP+) / methenyltetrahydrofolate cyclohydrolase: Swoo_3115.
  5,10-Methylenetetrahydrofolate <=> 5-Methyltetrahydrofolate. 5-Methyltetrahydrofolate + NAD+ <=> 5,10-Methylenetetrahydrofolate + NADH + H+ (R07168, EC 1.5.1.54). Catalysed by methylenetetrahydrofolate reductase (NADH): Swoo_0624.
  Maleic acid <=> Fumarate (R01087, EC 5.2.1.1). Catalysed by maleate isomerase: Swoo_0109.
  (2R)-3-Sulfolactate <=> 3-Sulfopyruvate. (2R)-3-Sulfolactate + NAD+ <=> 3-Sulfopyruvate + NADH + H+ (R07136, EC 1.1.1.37). Catalysed by malate dehydrogenase: Swoo_1002.
  L-Aspartate <=> 4-Phospho-L-aspartate. ATP + L-Aspartate <=> ADP + 4-Phospho-L-aspartate (R00480, EC 2.7.2.4). Catalysed by aspartate kinase: Swoo_3764; bifunctional aspartokinase / homoserine dehydrogenase 1: Swoo_1270; bifunctional aspartokinase / homoserine dehydrogenase 2: Swoo_0623.
  4-Phospho-L-aspartate <=> L-Aspartate 4-semialdehyde. L-Aspartate 4-semialdehyde + Orthophosphate + NADP+ <=> 4-Phospho-L-aspartate + NADPH + H+ (R02291, EC 1.2.1.11). Catalysed by aspartate-semialdehyde dehydrogenase: Swoo_2986.
  5-Carboxymethyl-2-hydroxymuconate <=> 5-Carboxy-2-oxohept-3-enedioate (R04379, EC 5.3.3.10). Catalysed by 5-carboxymethyl-2-hydroxymuconate isomerase: Swoo_0976.
  S,S-Dimethyl-beta-propiothetin <=> Dimethyl sulfide + Acrylic acid (R02574, EC 4.4.1.3). Catalysed by dimethylpropiothetin dethiomethylase: Swoo_0277.
  3-Oxopropanoate <=> Acetyl-CoA. 3-Oxopropanoate + CoA + NAD+ <=> Acetyl-CoA + CO2 + NADH + H+ (R00705, EC 1.2.1.18, 1.2.1.27). Catalysed by malonate-semialdehyde dehydrogenase (acetylating) / methylmalonate-semialdehyde dehydrogenase: Swoo_1113, Swoo_3201.
  3-Oxopropanoate <=> Acetyl-CoA. 3-Oxopropanoate + CoA + NADP+ <=> Acetyl-CoA + CO2 + NADPH + H+ (R00706, EC 1.2.1.18). Catalysed by malonate-semialdehyde dehydrogenase (acetylating) / methylmalonate-semialdehyde dehydrogenase: Swoo_1113, Swoo_3201.
  Oxaloacetate <=> Phosphoenolpyruvate. ATP + Oxaloacetate <=> ADP + Phosphoenolpyruvate + CO2 (R00341, EC 4.1.1.49). Catalysed by phosphoenolpyruvate carboxykinase (ATP): Swoo_4740.
  (S)-Malate <=> Pyruvate + CO2. (S)-Malate + NADP+ <=> Pyruvate + CO2 + NADPH + H+ (R00216, EC 1.1.1.40). Catalysed by malate dehydrogenase (oxaloacetate-decarboxylating)(NADP+): Swoo_4423.
  3-(Methylthio)propanoyl-CoA <=> 3-(Methylthio)acryloyl-CoA. 3-(Methylthio)propanoyl-CoA + Acceptor <=> 3-(Methylthio)acryloyl-CoA + Reduced acceptor (R11130, EC 1.3.99.41). Catalysed by 3-(methylsulfanyl)propanoyl-CoA dehydrogenase: Swoo_1916, Swoo_2323.

This pathway is Microbial metabolism in diverse environments - Shewanella woodyi.
KEGG pathway swd01120
Class: Pathway map
